One subsystem of AGORA2 Escherichia coli KTE167, a genome-scale metabolic model of Escherichia coli KTE167, version 2.01: 30 reactions and 43 genes.

1. 5-dehydro-D-gluconate reductase, EC 1.1.1.69
   5-Dehydro-D-gluconate + H+ + NADPH <-> D-gluconate + NADP+  (cytosol)
   Genes: WP_000345753.1

2. Gluconate dehydratase, EC 4.2.1.39
   D-gluconate -> 2-Dehydro-3-deoxy-D-gluconate + H2O  (cytosol)
   Genes: WP_001273940.1

3. gluconokinase, EC 2.7.1.12
   ATP + D-gluconate -> 6-Phospho-D-gluconate + ADP + H+  (cytosol)
   Genes: (WKM_RS06835 or WP_000108320.1) or (WP_000108320.1 or WKM_RS06835)

4. 6-phosphogluconate dehydratase, EC 4.2.1.12
   6-Phospho-D-gluconate -> 2-Dehydro-3-deoxy-D-gluconate 6-phosphate + H2O  (cytosol)
   Genes: 1169398.3.1731_2.peg

5. 2-dehydro-3-deoxy-phosphogluconate aldolase, EC 4.1.2.14
   2-Dehydro-3-deoxy-D-gluconate 6-phosphate -> Glyceraldehyde 3-phosphate + Pyruvate  (cytosol)

6. 2-Deoxy-D-ribose-5-phosphate acetaldehyde-lyase, EC 4.1.2.4
   2-deoxy-D-ribose 5-phosphate(2-) <-> Acetaldehyde + Glyceraldehyde 3-phosphate  (cytosol)
   Genes: WKM_RS01045

7. Transaldolase, EC 2.2.1.2
   Glyceraldehyde 3-phosphate + Sedoheptulose 7-phosphate <-> D-Erythrose 4-phosphate + D-Fructose 6-phosphate  (cytosol)
   Genes: 1169398.3.2442_41.peg or 1169398.3.4625_41.peg

8. Sedoheptulose 1,7-bisphosphate D-glyceraldehyde-3-phosphate-lyase, EC 4.1.2.13
   Sedoheptulose 1,7-bisphosphate <-> Dihydroxyacetone phosphate + D-Erythrose 4-phosphate  (cytosol)
   Genes: WKM_RS09625 or WKM_RS13400 or WP_000440772.1

9. Transketolase, EC 2.2.1.1
   D-Erythrose 4-phosphate + D-xylulose 5-phosphate(2-) <-> D-Fructose 6-phosphate + Glyceraldehyde 3-phosphate  (cytosol)
   Genes: 1169398.3.2443_42.peg or 1169398.3.2886_42.peg or 1169398.3.3938_42.peg

10. D-xylulose-5-phosphate:thiamin diphosphate glycolaldehydetransferase
   H+ + Thiamine diphosphate + D-xylulose 5-phosphate(2-) <-> alpha,beta-Dihydroxyethyl-ThDP + Glyceraldehyde 3-phosphate  (cytosol)
   Genes: WP_000006816.1

11. Transketolase, EC 2.2.1.1
   alpha-D-Ribose 5-phosphate + D-xylulose 5-phosphate(2-) <-> Glyceraldehyde 3-phosphate + Sedoheptulose 7-phosphate  (cytosol)
   Genes: 1169398.3.2443_42.peg or 1169398.3.2886_42.peg or 1169398.3.3938_42.peg

12. ATPSedoheptulose 7-phosphate 1-phosphotransferase, EC 2.7.1.11
   ATP + Sedoheptulose 7-phosphate -> ADP + H+ + Sedoheptulose 1,7-bisphosphate  (cytosol)
   Genes: WKM_RS04030

13. Phosphogluconate Dehydrogenase, EC 1.1.1.351, 1.1.1.44
   6-Phospho-D-gluconate + NADP+ -> CO2 + NADPH + D-ribulose 5-phosphate(2-)  (cytosol)
   Genes: 1169398.3.2026_18.peg

14. Ribulose 5-Phosphate 3-Epimerase, EC 5.1.3.1
   D-ribulose 5-phosphate(2-) <-> D-xylulose 5-phosphate(2-)  (cytosol)
   Genes: WP_000816280.1 or WKM_RS07140

15. Ribose-5-Phosphate Isomerase, EC 5.3.1.6
   alpha-D-Ribose 5-phosphate <-> D-ribulose 5-phosphate(2-)  (cytosol)
   Genes: 1169398.3.4251_40.peg

16. Deoxyribokinase, EC 2.7.1.15
   ATP + 2-deoxy-D-ribose -> 2-deoxy-D-ribose 5-phosphate(2-) + ADP + H+  (cytosol)
   Genes: WKM_RS04940 or WP_000196712.1 or WKM_RS05780 or WP_000350265.1 or WP_001361088.1

17. 2-Deoxy-D-Ribose 1-Phosphate 1, 5-Phosphomutase Ec:5.4.2.7
   2-Deoxy-D-ribose 1-phosphate <-> 2-deoxy-D-ribose 5-phosphate(2-)  (cytosol)
   Genes: (WP_000090568.1 or WKM_RS01035 or WP_000816471.1) or WKM_RS02725

18. glucose 6-phosphate dehydrogenase
   D-Glucose 6-phosphate + NADP+ -> 6-phospho-D-glucono-1,5-lactone + H+ + NADPH  (cytosol)
   Genes: WKM_RS15380 or WP_000301727.1

19. 6-Phosphogluconolactonase, EC 3.1.1.31
   6-phospho-D-glucono-1,5-lactone + H2O -> 6-Phospho-D-gluconate + H+  (cytosol)
   Genes: 1169398.3.665_32.peg

20. Glucose dehydrogenase (ubiquinone-8 as acceptor), periplasmatic
   D-glucose [periplasm] + H2O [periplasm] + Ubiquinone-8 [cytosol] -> D-gluconate [periplasm] + H+ [periplasm] + Ubiquinol-8 [cytosol]

21. beta-D-Glucose:quinone 1-oxoreductase (menaquinone)
   beta D-glucose + Menaquinone 8 <-> Gluconolactone + Menaquinol 8  (cytosol)
   Genes: 1169398.3.71_17.peg

22. beta-D-Glucose:quinone 1-oxoreductase (ubiquinone), irreversible
   beta D-glucose + Ubiquinone-8 -> Gluconolactone + Ubiquinol-8  (cytosol)
   Genes: 1169398.3.71_17.peg

23. ATP:Sedoheptulose 1-Phosphotransferase, EC 2.7.1.3
   Sedoheptulose + ATP <-> Sedoheptulose 1-phosphate + ADP + H+  (cytosol)
   Genes: WKM_RS03710

24. L-idonate 5-dehydrogenase, EC 1.1.1.264
   5-Dehydro-D-gluconate + H+ + NADH <-> L-Idonate + NAD+  (cytosol)

25. Phosphopentomutase, EC 5.4.2.-, 5.4.2.2, 5.4.2.7
   alpha-D-Ribose 1-phosphate <-> alpha-D-Ribose 5-phosphate  (cytosol)
   Genes: (WP_000816471.1 or WP_000090568.1 or WKM_RS01035) or (WKM_RS17875 or WP_000775772.1) or WKM_RS02725

26. Phosphoribosylpyrophosphate Synthetase, EC 2.7.6.1
   ATP + alpha-D-Ribose 5-phosphate <-> AMP + H+ + 5-Phospho-alpha-D-ribose 1-diphosphate  (cytosol)
   Genes: WKM_RS18435 or WP_001298109.1

27. Ribokinase, EC 2.7.1.15
   ATP + D-ribose -> ADP + H+ + alpha-D-Ribose 5-phosphate  (cytosol)
   Genes: WKM_RS05780 or WP_000350265.1 or WP_000196712.1 or WKM_RS04940 or WP_001361088.1

28. D-Ribulokinase, EC 2.7.1.47
   ATP + D-ribulose -> ADP + H+ + D-ribulose 5-phosphate(2-)  (cytosol)
   Genes: (WKM_RS22795 or WP_000951859.1) or (WP_001195613.1 or WKM_RS13365)

29. L-ribulokinase (L-ribulose), EC 2.7.1.16
   ATP + L-Ribulose -> ADP + H+ + L-Ribulose 5-phosphate  (cytosol)
   Genes: WKM_RS22795 or WP_000951859.1

30. Xylulokinase, EC 2.7.1.17
   ATP + D-xylulose -> ADP + H+ + D-xylulose 5-phosphate(2-)  (cytosol)
   Genes: WKM_RS06000

Subsystem: Pentose phosphate pathway